GCF_964240785.1 (pascalaldo/bigg_models_data): Amino acids and related molecules
Organism: an organism or community that the file does not name
7 reactions and 7 genes.
The model file names no subsystems; reactions are grouped by the subsystem or pathway that their identifiers have in BiGG, VMH, KEGG or MetaCyc, so a group may be only a fragment of its pathway.

1. D alanyl aminopeptidase, EC 3.4.13.22
   D-Alanyl-D-alanine + H2O → 2 D-Alanine  (extracellular space)
   Genes: CLOINNGCF_964240785_04355

2. Imidazole glycerol 3 phosphate synthase, EC 2.4.2.-, 4.1.3.-
   L-Glutamine + 5-[(5-phospho-1-deoxyribulos-1-ylamino)methylideneamino]-1-(5-phosphoribosyl)imidazole-4-carboxamide → 5-Amino-1-(5-Phospho-D-ribosyl)imidazole-4-carboxamide + D-erythro-1-(Imidazol-4-yl)glycerol 3-phosphate + L-Glutamate + H+  (cytosol)
   Genes: CLOINNGCF_964240785_13605

3. Imidazoleglycerol phosphate dehydratase, EC 4.2.1.19
   D-erythro-1-(Imidazol-4-yl)glycerol 3-phosphate → H2O + 3-(Imidazol-4-yl)-2-oxopropyl phosphate  (cytosol)
   Genes: CLOINNGCF_964240785_13590

4. Histidinol phosphate transaminase, EC 2.6.1.9
   L-Glutamate + 3-(Imidazol-4-yl)-2-oxopropyl phosphate ⇌ 2-Oxoglutarate + L-Histidinol phosphate  (cytosol)
   Genes: CLOINNGCF_964240785_13595

5. Ornithine carbamoyltransferase, EC 2.1.3.3
   Carbamoyl phosphate + L Ornithine ⇌ L-Citrulline + H+ + Phosphate  (cytosol)
   Genes: CLOINNGCF_964240785_17720

6. L methionine S oxide reductase  trdrd, EC 1.8.4.13, 1.8.4.14
   L Methionine S oxide + Reduced thioredoxin → H2O + L-Methionine + Oxidized thioredoxin  (cytosol)
   Genes: CLOINNGCF_964240785_01405 or CLOINNGCF_964240785_03645

7. L methionine S oxide reductase  H2O2
   Hydrogen peroxide + L-Methionine → H2O + L Methionine S oxide  (cytosol)
   Genes: CLOINNGCF_964240785_03645